A KEGG organism pathway
Organism: Bifidobacterium breve 12L (Prokaryotes > Bacteria > Actinomycetota > Bifidobacterium)
Genes are placed on KEGG's reference pathway by orthology. The organism may not use every step.

[Reaction sequence 1]
Step 1: Pyruvate => (S)-2-Acetolactate. (S)-2-Acetolactate + CO2 <=> 2 Pyruvate (R00226, EC 2.2.1.6). Catalysed by acetolactate synthase I/II/III large subunit: B12L_0329; acetolactate synthase I/III small subunit: ilvN (B12L_0328).
Step 2: (S)-2-Acetolactate <=> 3-Hydroxy-3-methyl-2-oxobutanoic acid (R05071, EC 1.1.1.86). Catalysed by ketol-acid reductoisomerase: ilvC (B12L_0100), ilvC (B12L_0101).
Step 3: 3-Hydroxy-3-methyl-2-oxobutanoic acid => (R)-2,3-Dihydroxy-3-methylbutanoate. (R)-2,3-Dihydroxy-3-methylbutanoate + NADP+ <=> 3-Hydroxy-3-methyl-2-oxobutanoic acid + NADPH + H+ (R04440, EC 1.1.1.86). Catalysed by ketol-acid reductoisomerase: ilvC.
- Alternative to steps 2-3: (S)-2-Acetolactate => (R)-2,3-Dihydroxy-3-methylbutanoate. (R)-2,3-Dihydroxy-3-methylbutanoate + NADP+ <=> (S)-2-Acetolactate + NADPH + H+ (R04439, EC 1.1.1.86). Catalysed by ketol-acid reductoisomerase: ilvC.
Step 4: (R)-2,3-Dihydroxy-3-methylbutanoate => 3-Methyl-2-oxobutanoic acid. (R)-2,3-Dihydroxy-3-methylbutanoate <=> 3-Methyl-2-oxobutanoic acid + H2O (R04441, EC 4.2.1.9). Catalysed by dihydroxy-acid dehydratase: ilvD (B12L_1338).
Step 5: 3-Methyl-2-oxobutanoic acid <=> L-Valine. L-Valine + 2-Oxoglutarate <=> 3-Methyl-2-oxobutanoic acid + L-Glutamate (R01214, EC 2.6.1.42). Catalysed by branched-chain amino acid aminotransferase: B12L_0858.
Step 6: New starting compound: 2-Oxobutanoate => (S)-2-Aceto-2-hydroxybutanoate. Pyruvate + 2-Oxobutanoate <=> (S)-2-Aceto-2-hydroxybutanoate + CO2 (R08648, EC 2.2.1.6). Catalysed by acetolactate synthase I/II/III large subunit: B12L_0329; acetolactate synthase I/III small subunit: ilvN.
Step 7: (S)-2-Aceto-2-hydroxybutanoate <=> (R)-3-Hydroxy-3-methyl-2-oxopentanoate (R05069, EC 1.1.1.86). Catalysed by ketol-acid reductoisomerase: ilvC.
Step 8: (R)-3-Hydroxy-3-methyl-2-oxopentanoate => (R)-2,3-Dihydroxy-3-methylpentanoate. (R)-2,3-Dihydroxy-3-methylpentanoate + NADP+ <=> (R)-3-Hydroxy-3-methyl-2-oxopentanoate + NADPH + H+ (R05068, EC 1.1.1.86). Catalysed by ketol-acid reductoisomerase: ilvC.
Step 9: (R)-2,3-Dihydroxy-3-methylpentanoate => (S)-3-Methyl-2-oxopentanoic acid. (R)-2,3-Dihydroxy-3-methylpentanoate <=> (S)-3-Methyl-2-oxopentanoic acid + H2O (R05070, EC 4.2.1.9). Catalysed by dihydroxy-acid dehydratase: ilvD.
Step 10: (S)-3-Methyl-2-oxopentanoic acid <=> L-Isoleucine. L-Isoleucine + 2-Oxoglutarate <=> (S)-3-Methyl-2-oxopentanoic acid + L-Glutamate (R02199, EC 2.6.1.42). Catalysed by branched-chain amino acid aminotransferase: B12L_0858.

[Reaction sequence 2]
Step 1: L-Aspartate => 4-Phospho-L-aspartate. ATP + L-Aspartate <=> ADP + 4-Phospho-L-aspartate (R00480, EC 2.7.2.4). Catalysed by aspartate kinase: B12L_0139.
Step 2: 4-Phospho-L-aspartate => L-Aspartate 4-semialdehyde. L-Aspartate 4-semialdehyde + Orthophosphate + NADP+ <=> 4-Phospho-L-aspartate + NADPH + H+ (R02291, EC 1.2.1.11). Catalysed by aspartate-semialdehyde dehydrogenase: asd (B12L_0141).
Step 3: L-Aspartate 4-semialdehyde => (2S,4S)-4-Hydroxy-2,3,4,5-tetrahydrodipicolinate. L-Aspartate 4-semialdehyde + Pyruvate <=> (2S,4S)-4-Hydroxy-2,3,4,5-tetrahydrodipicolinate + H2O (R10147, EC 4.3.3.7). Catalysed by 4-hydroxy-tetrahydrodipicolinate synthase: B12L_0151, dapA (B12L_0427).
Step 4: (2S,4S)-4-Hydroxy-2,3,4,5-tetrahydrodipicolinate => 2,3,4,5-Tetrahydrodipicolinate. 2,3,4,5-Tetrahydrodipicolinate + NAD+ + H2O <=> (2S,4S)-4-Hydroxy-2,3,4,5-tetrahydrodipicolinate + NADH + H+ (R04198, EC 1.17.1.8). Catalysed by 4-hydroxy-tetrahydrodipicolinate reductase: dapB (B12L_0426). Alternatively: 2,3,4,5-Tetrahydrodipicolinate + NADP+ + H2O <=> (2S,4S)-4-Hydroxy-2,3,4,5-tetrahydrodipicolinate + NADPH + H+ (R04199, EC 1.17.1.8). Catalysed by 4-hydroxy-tetrahydrodipicolinate reductase: dapB.
Step 5: 2,3,4,5-Tetrahydrodipicolinate => N-Succinyl-2-L-amino-6-oxoheptanedioate. Succinyl-CoA + 2,3,4,5-Tetrahydrodipicolinate + H2O <=> CoA + N-Succinyl-2-L-amino-6-oxoheptanedioate (R04365, EC 2.3.1.117). Catalysed by 2,3,4,5-tetrahydropyridine-2,6-dicarboxylate N-succinyltransferase: dapD (B12L_1386).
Step 6: N-Succinyl-2-L-amino-6-oxoheptanedioate => N-Succinyl-LL-2,6-diaminoheptanedioate. N-Succinyl-LL-2,6-diaminoheptanedioate + 2-Oxoglutarate <=> N-Succinyl-2-L-amino-6-oxoheptanedioate + L-Glutamate (R04475, EC 2.6.1.17). Catalysed by acetylornithine/N-succinyldiaminopimelate aminotransferase: B12L_0603.
Step 7: N-Succinyl-LL-2,6-diaminoheptanedioate => LL-2,6-Diaminoheptanedioate. N-Succinyl-LL-2,6-diaminoheptanedioate + H2O <=> Succinate + LL-2,6-Diaminoheptanedioate (R02734, EC 3.5.1.18). Catalysed by succinyl-diaminopimelate desuccinylase: dapE (B12L_1668).
Step 8: LL-2,6-Diaminoheptanedioate <=> meso-2,6-Diaminoheptanedioate (R02735, EC 5.1.1.7). Catalysed by diaminopimelate epimerase: dapF (B12L_0564).
Step 9: meso-2,6-Diaminoheptanedioate => L-Lysine. meso-2,6-Diaminoheptanedioate <=> L-Lysine + CO2 (R00451, EC 4.1.1.20). Catalysed by diaminopimelate decarboxylase: B12L_1685.

[Reaction sequence 3 (genes listed for only part of it)]
Step 1: L-Aspartate => 4-Phospho-L-aspartate. Reaction R00480 (B12L_0139), as in step 1 of reaction sequence 2.
Step 2: 4-Phospho-L-aspartate => L-Aspartate 4-semialdehyde. Reaction R02291 (asd), as in step 2 of reaction sequence 2.
Step 3: L-Aspartate 4-semialdehyde => L-Homoserine. L-Homoserine + NAD+ <=> L-Aspartate 4-semialdehyde + NADH + H+ (R01773, EC 1.1.1.3). Catalysed by homoserine dehydrogenase: B12L_1682. Alternatively: L-Homoserine + NADP+ <=> L-Aspartate 4-semialdehyde + NADPH + H+ (R01775, EC 1.1.1.3). Catalysed by homoserine dehydrogenase: B12L_1682.
Step 4: L-Homoserine => O-Succinyl-L-homoserine. Succinyl-CoA + L-Homoserine <=> CoA + O-Succinyl-L-homoserine (R01777, EC 2.3.1.46). Catalysed by homoserine O-succinyltransferase/O-acetyltransferase: metA (B12L_0255).
Step 5: O-Succinyl-L-homoserine => L-Cystathionine. O-Succinyl-L-homoserine + L-Cysteine <=> L-Cystathionine + Succinate (R03260, EC 2.5.1.48). Catalysed by cystathionine gamma-synthase: B12L_0457.
Step 6: From the product of step 3: L-Homoserine => O-Phospho-L-homoserine. ATP + L-Homoserine <=> ADP + O-Phospho-L-homoserine (R01771, EC 2.7.1.39). Catalysed by homoserine kinase: B12L_1681.
Step 7: O-Phospho-L-homoserine => L-Cystathionine. Reaction R13363. No gene is listed for this step.
Step 8: L-Cystathionine => L-Homocysteine. L-Cystathionine + H2O <=> L-Homocysteine + Ammonia + Pyruvate (R01286, EC 4.4.1.13). Catalysed by cysteine-S-conjugate beta-lyase: B12L_0556; cysteine-S-conjugate beta-lyase: B12L_0736.
Step 9: L-Homocysteine => L-Methionine. 5-Methyltetrahydropteroyltri-L-glutamate + L-Homocysteine <=> Tetrahydropteroyltri-L-glutamate + L-Methionine (R04405, EC 2.1.1.14). Catalysed by 5-methyltetrahydropteroyltriglutamate--homocysteine methyltransferase: metE (B12L_0888).

[Reaction sequence 4]
Step 1: Glycerone phosphate <=> D-Glyceraldehyde 3-phosphate. D-Glyceraldehyde 3-phosphate <=> Glycerone phosphate (R01015, EC 5.3.1.1). Catalysed by triosephosphate isomerase (TIM): tpiA (B12L_0915).
Step 2: D-Glyceraldehyde 3-phosphate <=> 3-Phospho-D-glyceroyl phosphate. D-Glyceraldehyde 3-phosphate + Orthophosphate + NAD+ <=> 3-Phospho-D-glyceroyl phosphate + NADH + H+ (R01061, EC 1.2.1.12). Catalysed by glyceraldehyde 3-phosphate dehydrogenase (phosphorylating): gap (B12L_1178).
Step 3: 3-Phospho-D-glyceroyl phosphate <=> 3-Phospho-D-glycerate. ATP + 3-Phospho-D-glycerate <=> ADP + 3-Phospho-D-glyceroyl phosphate (R01512, EC 2.7.2.3). Catalysed by phosphoglycerate kinase: B12L_0914.
Step 4: 3-Phospho-D-glycerate <=> 2-Phospho-D-glycerate. 2-Phospho-D-glycerate <=> 3-Phospho-D-glycerate (R01518, EC 5.4.2.11). Catalysed by 2,3-bisphosphoglycerate-dependent phosphoglycerate mutase: B12L_1030, B12L_1502.
Step 5: 2-Phospho-D-glycerate <=> Phosphoenolpyruvate. 2-Phospho-D-glycerate <=> Phosphoenolpyruvate + H2O (R00658, EC 4.2.1.11). Catalysed by enolase 1/2/3: eno (B12L_0648).
Step 6: Phosphoenolpyruvate => Pyruvate. ATP + Pyruvate <=> ADP + Phosphoenolpyruvate (R00200, EC 2.7.1.40). Catalysed by pyruvate kinase: pyk (B12L_0681).

[Reaction sequence 5]
Step 1: L-Glutamate => N-Acetyl-L-glutamate. Acetyl-CoA + L-Glutamate <=> CoA + N-Acetyl-L-glutamate (R00259, EC 2.3.1.1). Catalysed by glutamate N-acetyltransferase / amino-acid N-acetyltransferase: B12L_0601.
Step 2: N-Acetyl-L-glutamate => N-Acetyl-L-glutamate 5-phosphate. ATP + N-Acetyl-L-glutamate <=> ADP + N-Acetyl-L-glutamate 5-phosphate (R02649, EC 2.7.2.8). Catalysed by acetylglutamate kinase: argB (B12L_0602).
Step 3: N-Acetyl-L-glutamate 5-phosphate => N-Acetyl-L-glutamate 5-semialdehyde. N-Acetyl-L-glutamate 5-semialdehyde + Orthophosphate + NADP+ <=> N-Acetyl-L-glutamate 5-phosphate + NADPH + H+ (R03443, EC 1.2.1.38). Catalysed by N-acetyl-gamma-glutamyl-phosphate reductase: argC (B12L_0600).
Step 4: N-Acetyl-L-glutamate 5-semialdehyde => N-Acetylornithine. N-Acetylornithine + 2-Oxoglutarate <=> N-Acetyl-L-glutamate 5-semialdehyde + L-Glutamate (R02283, EC 2.6.1.11). Catalysed by acetylornithine/N-succinyldiaminopimelate aminotransferase: B12L_0603.
Step 5: N-Acetylornithine => L-Ornithine. N-Acetylornithine + L-Glutamate <=> L-Ornithine + N-Acetyl-L-glutamate (R02282, EC 2.3.1.35). Catalysed by glutamate N-acetyltransferase / amino-acid N-acetyltransferase: B12L_0601.

[Reaction sequence 6]
Step 1: D-Fructose 6-phosphate + D-Glyceraldehyde 3-phosphate <=> D-Erythrose 4-phosphate + D-Xylulose 5-phosphate (R01067, EC 2.2.1.1). Catalysed by transketolase: tkt (B12L_0923).
Step 2: D-Erythrose 4-phosphate + D-Fructose 6-phosphate <=> Sedoheptulose 7-phosphate + D-Glyceraldehyde 3-phosphate. Sedoheptulose 7-phosphate + D-Glyceraldehyde 3-phosphate <=> D-Erythrose 4-phosphate + D-Fructose 6-phosphate (R08575, EC 2.2.1.2). Catalysed by transaldolase: tal (B12L_0922).
Step 3: Sedoheptulose 7-phosphate + D-Glyceraldehyde 3-phosphate <=> D-Ribose 5-phosphate + D-Xylulose 5-phosphate (R01641, EC 2.2.1.1). Catalysed by transketolase: tkt.
Step 4: D-Xylulose 5-phosphate <=> D-Ribulose 5-phosphate. D-Ribulose 5-phosphate <=> D-Xylulose 5-phosphate (R01529, EC 5.1.3.1). Catalysed by ribulose-phosphate 3-epimerase: rpe (B12L_0963).
Step 5: D-Ribulose 5-phosphate <=> D-Ribose 5-phosphate. D-Ribose 5-phosphate <=> D-Ribulose 5-phosphate (R01056, EC 5.3.1.6). Catalysed by ribose 5-phosphate isomerase A: rpiA (B12L_1528).

[Reaction sequence 7]
Step 1: 3-Phospho-D-glycerate <=> 3-Phosphonooxypyruvate. 3-Phospho-D-glycerate + NAD+ <=> 3-Phosphonooxypyruvate + NADH + H+ (R01513, EC 1.1.1.95). Catalysed by D-3-phosphoglycerate dehydrogenase / 2-oxoglutarate reductase: serA (B12L_1214).
Step 2: 3-Phosphonooxypyruvate <=> O-Phospho-L-serine. O-Phospho-L-serine + 2-Oxoglutarate <=> 3-Phosphonooxypyruvate + L-Glutamate (R04173, EC 2.6.1.52). Catalysed by phosphoserine aminotransferase: serC (B12L_1498).
Step 3: O-Phospho-L-serine => L-Serine. O-Phospho-L-serine + H2O <=> L-Serine + Orthophosphate (R00582, EC 3.1.3.3). Catalysed by phosphoserine phosphatase: serB (B12L_1334), B12L_1441.

[Reaction sequence 8]
Step 1: Oxaloacetate + Acetyl-CoA => Citrate. Citrate + CoA <=> Acetyl-CoA + H2O + Oxaloacetate (R00351, EC 2.3.3.1). Catalysed by citrate synthase: B12L_1387.
Step 2: Citrate => Isocitrate. Citrate <=> cis-Aconitate + H2O (R01325, EC 4.2.1.3). Catalysed by aconitate hydratase: acnA (B12L_1138). Then: Isocitrate <=> cis-Aconitate + H2O (R01900, EC 4.2.1.3). Catalysed by aconitate hydratase: acnA. Alternatively: Citrate <=> Isocitrate (R01324, EC 4.2.1.3). Catalysed by aconitate hydratase: acnA.
Step 3: Isocitrate => 2-Oxoglutarate. Isocitrate + NADP+ <=> Oxalosuccinate + NADPH + H+ (R01899, EC 1.1.1.42). Catalysed by isocitrate dehydrogenase: B12L_1002. Then: Oxalosuccinate <=> 2-Oxoglutarate + CO2 (R00268, EC 1.1.1.42). Catalysed by isocitrate dehydrogenase: B12L_1002. Alternatively: Isocitrate + NADP+ <=> 2-Oxoglutarate + CO2 + NADPH + H+ (R00267, EC 1.1.1.42). Catalysed by isocitrate dehydrogenase: B12L_1002.

[Reaction sequence 9]
Step 1: L-Glutamate => L-Glutamyl 5-phosphate. ATP + L-Glutamate <=> ADP + L-Glutamyl 5-phosphate (R00239, EC 2.7.2.11). Catalysed by glutamate 5-kinase: proB (B12L_1663).
Step 2: L-Glutamyl 5-phosphate => L-Glutamate 5-semialdehyde. L-Glutamate 5-semialdehyde + Orthophosphate + NADP+ <=> L-Glutamyl 5-phosphate + NADPH + H+ (R03313, EC 1.2.1.41). Catalysed by glutamate-5-semialdehyde dehydrogenase: B12L_0639.
Step 3: L-Glutamate 5-semialdehyde => (S)-1-Pyrroline-5-carboxylate. L-Glutamate 5-semialdehyde <=> (S)-1-Pyrroline-5-carboxylate + H2O (R03314). Non-enzymatic.
Step 4: (S)-1-Pyrroline-5-carboxylate => L-Proline. L-Proline + NADP+ <=> (S)-1-Pyrroline-5-carboxylate + NADPH + H+ (R01251, EC 1.5.1.2). Catalysed by pyrroline-5-carboxylate reductase: proC (B12L_0753).

[Reaction sequence 10]
Step 1: Carbamoyl phosphate + L-Ornithine => L-Citrulline. Carbamoyl phosphate + L-Ornithine <=> Orthophosphate + L-Citrulline (R01398, EC 2.1.3.3). Catalysed by ornithine carbamoyltransferase: argF (B12L_0604).
Step 2: L-Citrulline + L-Aspartate => N-(L-Arginino)succinate. ATP + L-Citrulline + L-Aspartate <=> AMP + Diphosphate + N-(L-Arginino)succinate (R01954, EC 6.3.4.5). Catalysed by argininosuccinate synthase: B12L_0606.
Step 3: N-(L-Arginino)succinate => L-Arginine + Fumarate. N-(L-Arginino)succinate <=> Fumarate + L-Arginine (R01086, EC 4.3.2.1). Catalysed by argininosuccinate lyase: argH (B12L_0611).

[Reaction sequence 11 (genes listed for only part of it)]
Step 1: 5-Phospho-alpha-D-ribose 1-diphosphate => 1-(5-Phospho-D-ribosyl)-ATP. 1-(5-Phospho-D-ribosyl)-ATP + Diphosphate <=> ATP + 5-Phospho-alpha-D-ribose 1-diphosphate (R01071, EC 2.4.2.17). Catalysed by ATP phosphoribosyltransferase: hisG (B12L_0961).
Step 2: 1-(5-Phospho-D-ribosyl)-ATP => Phosphoribosyl-AMP. 1-(5-Phospho-D-ribosyl)-ATP + H2O <=> Phosphoribosyl-AMP + Diphosphate (R04035, EC 3.6.1.31). Catalysed by phosphoribosyl-ATP pyrophosphohydrolase: B12L_0962.
Step 3: Phosphoribosyl-AMP => 5-(5-Phospho-D-ribosylaminoformimino)-1-(5-phosphoribosyl)-imidazole-4-carboxamide. Phosphoribosyl-AMP + H2O <=> 5-(5-Phospho-D-ribosylaminoformimino)-1-(5-phosphoribosyl)-imidazole-4-carboxamide (R04037, EC 3.5.4.19). Catalysed by phosphoribosyl-AMP cyclohydrolase: hisI (B12L_0989).
Step 4: 5-(5-Phospho-D-ribosylaminoformimino)-1-(5-phosphoribosyl)-imidazole-4-carboxamide <=> N-(5'-Phospho-D-1'-ribulosylformimino)-5-amino-1-(5''-phospho-D-ribosyl)-4-imidazolecarboxamide (R04640, EC 5.3.1.16). Catalysed by phosphoribosyl isomerase A: B12L_1226.
Step 5: N-(5'-Phospho-D-1'-ribulosylformimino)-5-amino-1-(5''-phospho-D-ribosyl)-4-imidazolecarboxamide => D-erythro-1-(Imidazol-4-yl)glycerol 3-phosphate. N-(5'-Phospho-D-1'-ribulosylformimino)-5-amino-1-(5''-phospho-D-ribosyl)-4-imidazolecarboxamide + L-Glutamine <=> D-erythro-1-(Imidazol-4-yl)glycerol 3-phosphate + 1-(5'-Phosphoribosyl)-5-amino-4-imidazolecarboxamide + L-Glutamate (R04558, EC 4.3.2.10). Catalysed by imidazole glycerol-phosphate synthase subunit HisF: hisF (B12L_0990); imidazole glycerol-phosphate synthase subunit HisH: hisH (B12L_1227).
Step 6: D-erythro-1-(Imidazol-4-yl)glycerol 3-phosphate => 3-(Imidazol-4-yl)-2-oxopropyl phosphate. D-erythro-1-(Imidazol-4-yl)glycerol 3-phosphate <=> 3-(Imidazol-4-yl)-2-oxopropyl phosphate + H2O (R03457, EC 4.2.1.19). Catalysed by imidazoleglycerol-phosphate dehydratase: hisB (B12L_1229).
Step 7: 3-(Imidazol-4-yl)-2-oxopropyl phosphate => L-Histidinol phosphate. L-Histidinol phosphate + 2-Oxoglutarate <=> 3-(Imidazol-4-yl)-2-oxopropyl phosphate + L-Glutamate (R03243, EC 2.6.1.9). Catalysed by histidinol-phosphate aminotransferase: B12L_1230.
Step 8: L-Histidinol phosphate => L-Histidinol. Reaction R03013. No gene is listed for this step.
Step 9: L-Histidinol => L-Histidinal. L-Histidinol + NAD+ <=> L-Histidinal + NADH + H+ (R03012, EC 1.1.1.23). Catalysed by histidinol dehydrogenase: hisD (B12L_1231).
Step 10: L-Histidinal => L-Histidine. L-Histidinal + H2O + NAD+ <=> L-Histidine + NADH + H+ (R01163, EC 1.1.1.23). Catalysed by histidinol dehydrogenase: hisD.

[Reaction sequence 12 (genes listed for only part of it)]
Step 1: Phosphoenolpyruvate + D-Erythrose 4-phosphate => 2-Dehydro-3-deoxy-D-arabino-heptonate 7-phosphate. Phosphoenolpyruvate + D-Erythrose 4-phosphate + H2O <=> 2-Dehydro-3-deoxy-D-arabino-heptonate 7-phosphate + Orthophosphate (R01826, EC 2.5.1.54). Catalysed by 3-deoxy-7-phosphoheptulonate synthase: B12L_1626, B12L_1627.
Step 2: 2-Dehydro-3-deoxy-D-arabino-heptonate 7-phosphate => 3-Dehydroquinate. 2-Dehydro-3-deoxy-D-arabino-heptonate 7-phosphate <=> 3-Dehydroquinate + Orthophosphate (R03083, EC 4.2.3.4). Catalysed by shikimate kinase / 3-dehydroquinate synthase: B12L_0834.
Step 3: 3-Dehydroquinate => 3-Dehydroshikimate. 3-Dehydroquinate <=> 3-Dehydroshikimate + H2O (R03084, EC 4.2.1.10). Catalysed by 3-dehydroquinate dehydratase II: aroQ (B12L_0835).
Step 4: 3-Dehydroshikimate => Shikimate. Reaction R02413. No gene is listed for this step.
Step 5: Shikimate => Shikimate 3-phosphate. ATP + Shikimate <=> ADP + Shikimate 3-phosphate (R02412, EC 2.7.1.71). Catalysed by shikimate kinase / 3-dehydroquinate synthase: B12L_0834.
Step 6: Shikimate 3-phosphate => 5-O-(1-Carboxyvinyl)-3-phosphoshikimate. Phosphoenolpyruvate + Shikimate 3-phosphate <=> Orthophosphate + 5-O-(1-Carboxyvinyl)-3-phosphoshikimate (R03460, EC 2.5.1.19). Catalysed by 3-phosphoshikimate 1-carboxyvinyltransferase: aroA (B12L_0695).
Step 7: 5-O-(1-Carboxyvinyl)-3-phosphoshikimate => Chorismate. 5-O-(1-Carboxyvinyl)-3-phosphoshikimate <=> Chorismate + Orthophosphate (R01714, EC 4.2.3.5). Catalysed by chorismate synthase: aroC (B12L_0833).

[Reaction sequence 13]
Step 1: Chorismate <=> Prephenate (R01715, EC 5.4.99.5). Catalysed by chorismate mutase: B12L_0244; chorismate mutase / prephenate dehydratase: B12L_1154.
Step 2: Prephenate => Phenylpyruvate. Prephenate <=> Phenylpyruvate + H2O + CO2 (R01373, EC 4.2.1.51). Catalysed by chorismate mutase / prephenate dehydratase: B12L_1154.
Step 3: Phenylpyruvate => L-Phenylalanine. L-Phenylalanine + 2-Oxoglutarate <=> Phenylpyruvate + L-Glutamate (R00694, EC 2.6.1.1, 2.6.1.9). Catalysed by aspartate aminotransferase: B12L_1661; histidinol-phosphate aminotransferase: B12L_1230; aspartate aminotransferase: B12L_0908.

[Reaction sequence 14]
Step 1: Chorismate => Prephenate. Reaction R01715 (B12L_0244, B12L_1154), as in step 1 of reaction sequence 13.
Step 2: Prephenate => 3-(4-Hydroxyphenyl)pyruvate. Prephenate + NAD+ <=> 3-(4-Hydroxyphenyl)pyruvate + CO2 + NADH + H+ (R01728, EC 1.3.1.12). Catalysed by prephenate dehydrogenase: B12L_1153.
Step 3: 3-(4-Hydroxyphenyl)pyruvate => L-Tyrosine. L-Tyrosine + 2-Oxoglutarate <=> 3-(4-Hydroxyphenyl)pyruvate + L-Glutamate (R00734, EC 2.6.1.1, 2.6.1.9). Catalysed by aspartate aminotransferase: B12L_1661; histidinol-phosphate aminotransferase: B12L_1230; aspartate aminotransferase: B12L_0908.

[Reaction sequence 15 (genes listed for only part of it)]
Step 1: Pyruvate => (R)-2-Methylmalate. Reaction R07399. No gene is listed for this step.
Step 2: (R)-2-Methylmalate => 2-Methylmaleate. (R)-2-Methylmalate <=> 2-Methylmaleate + H2O (R03896, EC 4.2.1.35). Catalysed by 3-isopropylmalate/(R)-2-methylmalate dehydratase large subunit: leuC (B12L_1700); 3-isopropylmalate/(R)-2-methylmalate dehydratase small subunit: leuD (B12L_1699).
Step 3: 2-Methylmaleate => D-erythro-3-Methylmalate. 2-Methylmaleate + H2O <=> D-erythro-3-Methylmalate (R03898, EC 4.2.1.35). Catalysed by 3-isopropylmalate/(R)-2-methylmalate dehydratase large subunit: leuC; 3-isopropylmalate/(R)-2-methylmalate dehydratase small subunit: leuD.
Step 4: D-erythro-3-Methylmalate => 2-Oxobutanoate. 2-Oxobutanoate + CO2 + NADH + H+ <=> D-erythro-3-Methylmalate + NAD+ (R00994, EC 1.1.1.85). Catalysed by 3-isopropylmalate dehydrogenase: B12L_0403.

[Reaction sequence 16 (genes listed for only part of it)]
Step 1: L-Methionine => S-Adenosyl-L-methionine. Orthophosphate + Diphosphate + S-Adenosyl-L-methionine <=> ATP + L-Methionine + H2O (R00177, EC 2.5.1.6). Catalysed by S-adenosylmethionine synthetase: metK (B12L_1340).
Step 2: S-Adenosyl-L-methionine => S-Adenosyl-L-homocysteine. Reaction R10404. No gene is listed for this step.
Step 3: S-Adenosyl-L-homocysteine => S-Ribosyl-L-homocysteine. S-Adenosyl-L-homocysteine + H2O <=> S-Ribosyl-L-homocysteine + Adenine (R00194, EC 3.2.2.9). Catalysed by adenosylhomocysteine nucleosidase: mtnN (B12L_1625).
Step 4: S-Ribosyl-L-homocysteine => L-Homocysteine. S-Ribosyl-L-homocysteine <=> (S)-4,5-Dihydroxypentane-2,3-dione + L-Homocysteine (R01291, EC 4.4.1.21). Catalysed by S-ribosylhomocysteine lyase: B12L_0459.
Step 5: L-Homocysteine => L-Cystathionine. Reaction R10305. No gene is listed for this step.
Step 6: L-Cystathionine => L-Cysteine. Reaction R01001. No gene is listed for this step.

[Further reactions]
- L-Threonine => 2-Oxobutanoate. L-Threonine <=> 2-Oxobutanoate + Ammonia (R00996, EC 4.3.1.19). Catalysed by threonine dehydratase: ilvA (B12L_1792).
- Chorismate => Anthranilate. Chorismate + Ammonia <=> Anthranilate + Pyruvate + H2O (R00985, EC 4.1.3.27). Catalysed by anthranilate synthase component I: trpE (B12L_0988).
- Chorismate => Anthranilate. Chorismate + L-Glutamine <=> Anthranilate + Pyruvate + L-Glutamate (R00986, EC 4.1.3.27). Catalysed by anthranilate synthase component I: trpE.
- Anthranilate => N-(5-Phospho-D-ribosyl)anthranilate. N-(5-Phospho-D-ribosyl)anthranilate + Diphosphate <=> Anthranilate + 5-Phospho-alpha-D-ribose 1-diphosphate (R01073, EC 2.4.2.18). Catalysed by anthranilate phosphoribosyltransferase: B12L_1119.
- N-(5-Phospho-D-ribosyl)anthranilate <=> 1-(2-Carboxyphenylamino)-1-deoxy-D-ribulose 5-phosphate (R03509, EC 5.3.1.24). Catalysed by phosphoribosyl isomerase A: B12L_1226.
- Indoleglycerol phosphate => L-Tryptophan. L-Serine + Indoleglycerol phosphate <=> L-Tryptophan + D-Glyceraldehyde 3-phosphate + H2O (R02722, EC 4.2.1.20). Catalysed by tryptophan synthase alpha chain: trpA (B12L_0965); tryptophan synthase beta chain: B12L_0966.
- O-Phospho-L-homoserine => L-Threonine. O-Phospho-L-homoserine + H2O <=> L-Threonine + Orthophosphate (R01466, EC 4.2.3.1). Catalysed by threonine synthase: thrC (B12L_0638).
- D-arabino-Hex-3-ulose 6-phosphate <=> D-Fructose 6-phosphate (R05339, EC 5.3.1.27). Catalysed by 6-phospho-3-hexuloisomerase: B12L_1723.
- D-Fructose 1,6-bisphosphate <=> D-Glyceraldehyde 3-phosphate. D-Fructose 1,6-bisphosphate <=> Glycerone phosphate + D-Glyceraldehyde 3-phosphate (R01068, EC 4.1.2.13). Catalysed by fructose-bisphosphate aldolase, class II: fbaA (B12L_0089).
- L-Arogenate => L-Phenylalanine. L-Arogenate <=> L-Phenylalanine + H2O + CO2 (R00691, EC 4.2.1.51). Catalysed by chorismate mutase / prephenate dehydratase: B12L_1154.
- L-Serine + L-Homocysteine => L-Cystathionine. L-Serine + L-Homocysteine <=> L-Cystathionine + H2O (R01290, EC 4.2.1.22). Catalysed by cystathionine beta-synthase: B12L_0456.
- D-Ribose 5-phosphate => 5-Phospho-alpha-D-ribose 1-diphosphate. ATP + D-Ribose 5-phosphate <=> AMP + 5-Phospho-alpha-D-ribose 1-diphosphate (R01049, EC 2.7.6.1). Catalysed by ribose-phosphate pyrophosphokinase: B12L_0215, B12L_0698.
- 3-Methyl-2-oxobutanoic acid => alpha-Isopropylmalate. alpha-Isopropylmalate + CoA <=> Acetyl-CoA + 3-Methyl-2-oxobutanoic acid + H2O (R01213, EC 2.3.3.13). Catalysed by 2-isopropylmalate synthase: leuA (B12L_0159).
- alpha-Isopropylmalate => (2R,3S)-3-Isopropylmalate. (2R,3S)-3-Isopropylmalate <=> alpha-Isopropylmalate (R10170, EC 4.2.1.33). Catalysed by 3-isopropylmalate/(R)-2-methylmalate dehydratase large subunit: leuC; 3-isopropylmalate/(R)-2-methylmalate dehydratase small subunit: leuD.
- (2R,3S)-3-Isopropylmalate => 4-Methyl-2-oxopentanoate. (2R,3S)-3-Isopropylmalate + NAD+ <=> 4-Methyl-2-oxopentanoate + CO2 + NADH + H+ (R10052, EC 1.1.1.85). Catalysed by 3-isopropylmalate dehydrogenase: B12L_0403.
- L-Aspartate <=> Oxaloacetate. L-Aspartate + 2-Oxoglutarate <=> Oxaloacetate + L-Glutamate (R00355, EC 2.6.1.1). Catalysed by aspartate aminotransferase: B12L_1661; aspartate aminotransferase: B12L_0908.
- L-Glutamate => L-Glutamine. ATP + L-Glutamate + Ammonia <=> ADP + Orthophosphate + L-Glutamine (R00253, EC 6.3.1.2). Catalysed by glutamine synthetase: glnA (B12L_0588), glnA (B12L_1224).
- L-Glutamine => L-Glutamate. 2 L-Glutamate + NADP+ <=> L-Glutamine + 2-Oxoglutarate + NADPH + H+ (R00114, EC 1.4.1.13). Catalysed by glutamate synthase (NADPH) large chain: gltB (B12L_0867); glutamate synthase (NADPH) small chain: B12L_0868.
- L-Threonine <=> Glycine. L-Threonine <=> Glycine + Acetaldehyde (R00751, EC 4.1.2.48). Catalysed by threonine aldolase: B12L_0512.
- L-Serine => Pyruvate. L-Serine <=> Pyruvate + Ammonia (R00220, EC 4.3.1.17, 4.3.1.19). Catalysed by L-serine dehydratase: B12L_0653; threonine dehydratase: ilvA.
- 2-Oxoglutarate <=> L-Glutamate. L-Alanine + 2-Oxoglutarate <=> Pyruvate + L-Glutamate (R00258, EC 2.6.1.2). Catalysed by alanine-synthesizing transaminase: B12L_0919.
- (S)-1-Pyrroline-5-carboxylate => L-Proline. L-Proline + NAD+ <=> (S)-1-Pyrroline-5-carboxylate + NADH + H+ (R01248, EC 1.5.1.2). Catalysed by pyrroline-5-carboxylate reductase: proC.
- L-Histidinol => L-Histidine. L-Histidinol + 2 NAD+ + H2O <=> L-Histidine + 2 NADH + 2 H+ (R01158, EC 1.1.1.23). Catalysed by histidinol dehydrogenase: hisD.
- L-Leucine <=> 4-Methyl-2-oxopentanoate. L-Leucine + 2-Oxoglutarate <=> 4-Methyl-2-oxopentanoate + L-Glutamate (R01090, EC 2.6.1.42). Catalysed by branched-chain amino acid aminotransferase: B12L_0858.

This pathway is Biosynthesis of amino acids - Bifidobacterium breve 12L.
KEGG pathway bbre01230
Class: Pathway map

[Modules complete in this genome]
- Valine/isoleucine biosynthesis, pyruvate => valine / 2-oxobutanoate => isoleucine (M00019)
- Serine biosynthesis, glycerate-3P => serine (M00020)
- Ornithine biosynthesis, glutamate => ornithine (M00028)
- Citrate cycle, first carbon oxidation, oxaloacetate => 2-oxoglutarate (M00010)
- Glycolysis, core module involving three-carbon compounds (M00002)
- PRPP biosynthesis, ribose-5P => PRPP (M00005)
- Pentose phosphate pathway, non-oxidative phase, fructose-6P => ribose-5P (M00007)
- Proline biosynthesis, glutamate => proline (M00015)
- Lysine biosynthesis, succinyl-DAP pathway, aspartate => lysine (M00016)
- Methionine biosynthesis, aspartate => homoserine => methionine (M00017)
- Threonine biosynthesis, aspartate => homoserine => threonine (M00018)
- Isoleucine biosynthesis, threonine => 2-oxobutanoate => isoleucine (M00570)
- Leucine biosynthesis, 2-oxoisovalerate => 2-oxoisocaproate (M00432)
- Arginine biosynthesis, ornithine => arginine (M00844)
